# Biosynthesis of secondary metabolites - Janthinobacterium tructae (part 2 of 3)
KEGG pathway jas01110
Organism: Janthinobacterium tructae (Prokaryotes > Bacteria > Betaproteobacteria > Janthinobacterium)
Projected from a reference pathway through KEGG orthologs, so not all of it need apply to this organism.

[C5 isoprenoid biosynthesis, non-mevalonate pathway (module M00096, partly present)]
6) 2-C-Methyl-D-erythritol 2,4-cyclodiphosphate <=> 1-Hydroxy-2-methyl-2-butenyl 4-diphosphate. 2-C-Methyl-D-erythritol 2,4-cyclodiphosphate + 2 Reduced ferredoxin <=> 1-Hydroxy-2-methyl-2-butenyl 4-diphosphate + H2O + 2 Oxidized ferredoxin (R08689, EC 1.17.7.1). Catalysed by (E)-4-hydroxy-3-methylbut-2-enyl-diphosphate synthase: ispG (FJQ89_11045). Alternatively: 1-Hydroxy-2-methyl-2-butenyl 4-diphosphate + H2O + Oxidized flavodoxin <=> 2-C-Methyl-D-erythritol 2,4-cyclodiphosphate + Reduced flavodoxin (R10859, EC 1.17.7.3). Catalysed by (E)-4-hydroxy-3-methylbut-2-enyl-diphosphate synthase: ispG.
7) 1-Hydroxy-2-methyl-2-butenyl 4-diphosphate <=> Isopentenyl diphosphate. 1-Hydroxy-2-methyl-2-butenyl 4-diphosphate + 2 Reduced ferredoxin + 2 H+ <=> Isopentenyl diphosphate + 2 Oxidized ferredoxin + H2O (R05884, EC 1.17.7.4). Catalysed by 4-hydroxy-3-methylbut-2-en-1-yl diphosphate reductase: ispH (FJQ89_13095).
8) Isopentenyl diphosphate <=> Dimethylallyl diphosphate. Reaction R01123. No gene is listed for this step.

[Lysine biosynthesis, DAP aminotransferase pathway, aspartate => lysine (module M00527, partly present)]
1) L-Aspartate <=> 4-Phospho-L-aspartate. Reaction R00480 (FJQ89_00185), as in step 1 of module M00018.
2) 4-Phospho-L-aspartate <=> L-Aspartate 4-semialdehyde. Reaction R02291 (asd), as in step 2 of module M00018.
3) L-Aspartate 4-semialdehyde <=> (2S,4S)-4-Hydroxy-2,3,4,5-tetrahydrodipicolinate. L-Aspartate 4-semialdehyde + Pyruvate <=> (2S,4S)-4-Hydroxy-2,3,4,5-tetrahydrodipicolinate + H2O (R10147, EC 4.3.3.7). Catalysed by 4-hydroxy-tetrahydrodipicolinate synthase: FJQ89_12085, dapA (FJQ89_14905), FJQ89_26940.
4) (2S,4S)-4-Hydroxy-2,3,4,5-tetrahydrodipicolinate <=> 2,3,4,5-Tetrahydrodipicolinate. 2,3,4,5-Tetrahydrodipicolinate + NAD+ + H2O <=> (2S,4S)-4-Hydroxy-2,3,4,5-tetrahydrodipicolinate + NADH + H+ (R04198, EC 1.17.1.8). Catalysed by 4-hydroxy-tetrahydrodipicolinate reductase: dapB (FJQ89_16335). Alternatively: 2,3,4,5-Tetrahydrodipicolinate + NADP+ + H2O <=> (2S,4S)-4-Hydroxy-2,3,4,5-tetrahydrodipicolinate + NADPH + H+ (R04199, EC 1.17.1.8). Catalysed by 4-hydroxy-tetrahydrodipicolinate reductase: dapB.
5) 2,3,4,5-Tetrahydrodipicolinate <=> LL-2,6-Diaminoheptanedioate. Reaction R07613. No gene is listed for this step.
6) LL-2,6-Diaminoheptanedioate <=> meso-2,6-Diaminoheptanedioate (R02735, EC 5.1.1.7). Catalysed by diaminopimelate epimerase: dapF (FJQ89_19795).
7) meso-2,6-Diaminoheptanedioate <=> L-Lysine. meso-2,6-Diaminoheptanedioate <=> L-Lysine + CO2 (R00451, EC 4.1.1.20). Catalysed by diaminopimelate decarboxylase: lysA (FJQ89_27595).

[Ornithine-ammonia cycle (module M00978, partly present)]
1) Ammonia <=> L-Glutamine. ATP + L-Glutamate + Ammonia <=> ADP + Orthophosphate + L-Glutamine (R00253, EC 6.3.1.2). Catalysed by glutamine synthetase: FJQ89_15880.
2) L-Glutamine <=> Carbamoyl phosphate. 2 ATP + L-Glutamine + HCO3- + H2O <=> 2 ADP + Orthophosphate + L-Glutamate + Carbamoyl phosphate (R00575, EC 6.3.5.5). Catalysed by carbamoyl-phosphate synthase large subunit: carB (FJQ89_01035); carbamoyl-phosphate synthase small subunit: carA (FJQ89_01030).
3) Carbamoyl phosphate <=> L-Citrulline. Carbamoyl phosphate + L-Ornithine <=> Orthophosphate + L-Citrulline (R01398, EC 2.1.3.3). Catalysed by ornithine carbamoyltransferase: argF (FJQ89_25545).
4) L-Citrulline <=> N-(L-Arginino)succinate. ATP + L-Citrulline + L-Aspartate <=> AMP + Diphosphate + N-(L-Arginino)succinate (R01954, EC 6.3.4.5). Catalysed by argininosuccinate synthase: FJQ89_25540.
5) N-(L-Arginino)succinate <=> L-Arginine. N-(L-Arginino)succinate <=> Fumarate + L-Arginine (R01086, EC 4.3.2.1). Catalysed by argininosuccinate lyase: argH (FJQ89_15090).
6) L-Arginine <=> CO2 + Ammonia. Reaction R13308. No gene is listed for this step.

[Pantothenate biosynthesis, valine/L-aspartate => pantothenate (module M00119, partly present)]
1) L-Valine <=> 3-Methyl-2-oxobutanoic acid. Reaction R01214 (FJQ89_01180), as in step 5 of module M00019.
2) 3-Methyl-2-oxobutanoic acid <=> 2-Dehydropantoate. 5,10-Methylenetetrahydrofolate + 3-Methyl-2-oxobutanoic acid + H2O <=> Tetrahydrofolate + 2-Dehydropantoate (R01226, EC 2.1.2.11). Catalysed by 3-methyl-2-oxobutanoate hydroxymethyltransferase: panB (FJQ89_15840).
3) 2-Dehydropantoate <=> (R)-Pantoate. Reaction R02472. No gene is listed for this step.
4) New starting compound: L-Aspartate <=> beta-Alanine. L-Aspartate <=> beta-Alanine + CO2 (R00489, EC 4.1.1.15). Catalysed by glutamate decarboxylase: FJQ89_02000.
5) (R)-Pantoate + beta-Alanine <=> Pantothenate. ATP + (R)-Pantoate + beta-Alanine <=> AMP + Diphosphate + Pantothenate (R02473, EC 6.3.2.1). Catalysed by pantoate--beta-alanine ligase: FJQ89_27550.

[C10-C20 isoprenoid biosynthesis, bacteria (module M00364, partly present)]
1) Dimethylallyl diphosphate + Isopentenyl diphosphate <=> Geranyl diphosphate. Dimethylallyl diphosphate + Isopentenyl diphosphate <=> Diphosphate + Geranyl diphosphate (R01658, EC 2.5.1.1). Catalysed by farnesyl diphosphate synthase: FJQ89_22245.
2) Geranyl diphosphate + Isopentenyl diphosphate <=> trans,trans-Farnesyl diphosphate. Geranyl diphosphate + Isopentenyl diphosphate <=> Diphosphate + trans,trans-Farnesyl diphosphate (R02003, EC 2.5.1.10). Catalysed by farnesyl diphosphate synthase: FJQ89_22245.
3) trans,trans-Farnesyl diphosphate + Isopentenyl diphosphate <=> Geranylgeranyl diphosphate. Reaction R02061. No gene is listed for this step.

[Further reactions]
* 3-Oxo-OPC8-CoA <=> OPC6-CoA. OPC6-CoA + Acetyl-CoA <=> CoA + 3-Oxo-OPC8-CoA (R07891, EC 2.3.1.16). Catalysed by acetyl-CoA acyltransferase: FJQ89_05390, FJQ89_20825.
* 3-Oxo-OPC6-CoA <=> OPC4-CoA. OPC4-CoA + Acetyl-CoA <=> CoA + 3-Oxo-OPC6-CoA (R07895, EC 2.3.1.16). Catalysed by acetyl-CoA acyltransferase: FJQ89_05390, FJQ89_20825.
* 3-Oxo-OPC4-CoA <=> (+)-7-Isojasmonic acid CoA. (+)-7-Isojasmonic acid CoA + Acetyl-CoA <=> CoA + 3-Oxo-OPC4-CoA (R07899, EC 2.3.1.16). Catalysed by acetyl-CoA acyltransferase: FJQ89_05390, FJQ89_20825.
* Geranylgeranyl diphosphate <=> Prephytoene diphosphate. 2 Geranylgeranyl diphosphate <=> Diphosphate + Prephytoene diphosphate (R02065, EC 2.5.1.32). Catalysed by 15-cis-phytoene synthase: hpnD (FJQ89_03910).
* Prephytoene diphosphate <=> 15-cis-Phytoene. Prephytoene diphosphate <=> Diphosphate + 15-cis-Phytoene (R04218, EC 2.5.1.32). Catalysed by 15-cis-phytoene synthase: hpnD.
* Acetyl-CoA <=> Acetoacetyl-CoA. 2 Acetyl-CoA <=> CoA + Acetoacetyl-CoA (R00238, EC 2.3.1.16, 2.3.1.9). Catalysed by acetyl-CoA C-acetyltransferase: FJQ89_05390, FJQ89_17850, FJQ89_19175; acetyl-CoA acyltransferase: FJQ89_05390, FJQ89_20825.
* trans-Anhydromevalonate 5-phosphate <=> Isopentenyl phosphate. trans-Anhydromevalonate 5-phosphate <=> Isopentenyl phosphate + CO2 (R12895, EC 4.1.1.126). Catalysed by flavin prenyltransferase: FJQ89_17820.
* 1,4-Dihydroxy-2-naphthoyl-CoA <=> 1,4-Dihydroxy-2-naphthoate. 1,4-Dihydroxy-2-naphthoyl-CoA + H2O <=> 1,4-Dihydroxy-2-naphthoate + CoA (R07262, EC 3.1.2.28). Catalysed by 1,4-dihydroxy-2-naphthoyl-CoA hydrolase: FJQ89_04180.
* 2-Phosphoglycolate <=> Glycolate. 2-Phosphoglycolate + H2O <=> Glycolate + Orthophosphate (R01334, EC 3.1.3.18). Catalysed by phosphoglycolate phosphatase: FJQ89_12755, FJQ89_21475.
* Glycolate + Oxygen <=> Glyoxylate + Hydrogen peroxide (R00475, EC 1.1.3.15). Catalysed by glycolate dehydrogenase FAD-linked subunit: FJQ89_22275; glycolate dehydrogenase FAD-binding subunit: glcE (FJQ89_22280); glycolate dehydrogenase iron-sulfur subunit: glcF (FJQ89_22285).
* Hydrogen peroxide <=> Oxygen. 2 Hydrogen peroxide <=> Oxygen + 2 H2O (R00009, EC 1.11.1.6). Catalysed by catalase: FJQ89_04850, FJQ89_13630, FJQ89_21955.
* Glyoxylate + L-Glutamate <=> 2-Oxoglutarate + Glycine. Glycine + 2-Oxoglutarate <=> Glyoxylate + L-Glutamate (R00372, EC 2.6.1.-). Catalysed by 2-aminoadipate transaminase: FJQ89_27410.
* Glycine <=> L-Serine. 5,10-Methylenetetrahydrofolate + Glycine + H2O <=> Tetrahydrofolate + L-Serine (R00945, EC 2.1.2.1). Catalysed by glycine hydroxymethyltransferase: FJQ89_25875.
* Hydroxypyruvate <=> D-Glycerate. D-Glycerate + NAD+ <=> Hydroxypyruvate + NADH + H+ (R01388, EC 1.1.1.29, 1.1.1.81). Catalysed by glycerate dehydrogenase: FJQ89_09045; glyoxylate/hydroxypyruvate/2-ketogluconate reductase: FJQ89_07960.
* Hydroxypyruvate <=> D-Glycerate. D-Glycerate + NADP+ <=> Hydroxypyruvate + NADPH + H+ (R01392, EC 1.1.1.79, 1.1.1.81). Catalysed by glyoxylate/hydroxypyruvate/2-ketogluconate reductase: FJQ89_07960.
* Glycine <=> Ammonia. Glycine + Tetrahydrofolate + NAD+ <=> 5,10-Methylenetetrahydrofolate + Ammonia + CO2 + NADH + H+ (R01221, EC 1.4.1.27). Catalysed by glycine cleavage system P protein (glycine dehydrogenase): gcvP (FJQ89_02095); dihydrolipoyl dehydrogenase: lpdA (FJQ89_11150), lpdA (FJQ89_13240), FJQ89_17550; glycine cleavage system T protein (aminomethyltransferase): gcvT (FJQ89_02105); glycine cleavage system H protein: gcvH (FJQ89_02100).
* Demethylmenaquinol <=> Menaquinol. Demethylmenaquinol + S-Adenosyl-L-methionine <=> Menaquinol + S-Adenosyl-L-homocysteine (R09736, EC 2.1.1.163). Catalysed by demethylmenaquinone methyltransferase / 2-methoxy-6-polyprenyl-1,4-benzoquinol methylase: ubiE.
* D-Fructose 6-phosphate <=> D-Mannose 6-phosphate. D-Mannose 6-phosphate <=> D-Fructose 6-phosphate (R00772, EC 5.3.1.8). Catalysed by mannose-1-phosphate guanylyltransferase / mannose-6-phosphate isomerase: FJQ89_25135.
* D-Mannose 6-phosphate <=> D-Mannose 1-phosphate (R01818, EC 5.4.2.8). Catalysed by phosphomannomutase / phosphoglucomutase: FJQ89_14485.
* D-Mannose 1-phosphate <=> GDP-mannose. GTP + D-Mannose 1-phosphate <=> Diphosphate + GDP-mannose (R00885, EC 2.7.7.13). Catalysed by mannose-1-phosphate guanylyltransferase / mannose-6-phosphate isomerase: FJQ89_25135.
* Uroporphyrinogen III <=> Precorrin 2. 2 S-Adenosyl-L-methionine + Uroporphyrinogen III <=> 2 S-Adenosyl-L-homocysteine + Precorrin 2 (R03194, EC 2.1.1.107). Catalysed by uroporphyrin-III C-methyltransferase: cobA (FJQ89_01505), cobA (FJQ89_25390); uroporphyrin-III C-methyltransferase: FJQ89_27020.
* Anthranilate <=> Anthraniloyl-CoA. ATP + Anthranilate + CoA <=> AMP + Diphosphate + Anthraniloyl-CoA (R00982, EC 6.2.1.32). Catalysed by 2-aminobenzoate-CoA ligase: FJQ89_24975.
* Anthraniloyl-CoA <=> 2-Methylquinolin-4-ol. Anthraniloyl-CoA + 2 Malonyl-CoA <=> 2-Methylquinolin-4-ol + 3 CO2 + 3 CoA (R12049, EC 2.3.1.-). Catalysed by acyl carrier protein: FJQ89_04250, acpP (FJQ89_09780).
* Indoleglycerol phosphate <=> Indole. Indoleglycerol phosphate <=> Indole + D-Glyceraldehyde 3-phosphate (R02340, EC 4.2.1.20). Catalysed by tryptophan synthase alpha chain: FJQ89_11715; tryptophan synthase beta chain: trpB.
* L-Methionine <=> S-Adenosyl-L-methionine. Orthophosphate + Diphosphate + S-Adenosyl-L-methionine <=> ATP + L-Methionine + H2O (R00177, EC 2.5.1.6). Catalysed by S-adenosylmethionine synthetase: FJQ89_19810.
* L-Tryptophan <=> Tryptamine. L-Tryptophan <=> Tryptamine + CO2 (R00685, EC 4.1.1.105, 4.1.1.28). Catalysed by aromatic-L-amino-acid/L-tryptophan decarboxylase: ubiquinol.
* Prephenate <=> L-Arogenate. Oxaloacetate + L-Arogenate <=> L-Aspartate + Prephenate (R01731, EC 2.6.1.57). Catalysed by aromatic-amino-acid transaminase: FJQ89_10935.
* L-Arogenate <=> L-Phenylalanine. L-Arogenate <=> L-Phenylalanine + H2O + CO2 (R00691, EC 4.2.1.51). Catalysed by chorismate mutase / prephenate dehydratase: pheA.
* L-Glutamate + L-Cysteine => gamma-L-Glutamyl-L-cysteine. ATP + L-Glutamate + L-Cysteine <=> ADP + Orthophosphate + gamma-L-Glutamyl-L-cysteine (R00894, EC 6.3.2.2). Catalysed by glutamate---cysteine ligase: FJQ89_19110, gshA (FJQ89_21670).
* L-Histidine => Hercynine. L-Histidine + 3 S-Adenosyl-L-methionine + H+ <=> Hercynine + 3 S-Adenosyl-L-homocysteine (R01169, EC 2.1.1.44). Catalysed by L-histidine Nalpha-methyltransferase: egtD (FJQ89_00990).
* trans,trans-Farnesyl diphosphate <=> di-trans,poly-cis-Undecaprenyl diphosphate. trans,trans-Farnesyl diphosphate + 8 Isopentenyl diphosphate <=> di-trans,poly-cis-Undecaprenyl diphosphate + 8 Diphosphate (R06447, EC 2.5.1.31). Catalysed by undecaprenyl diphosphate synthase: uppS (FJQ89_02185).
* trans,trans-Farnesyl diphosphate <=> all-trans-Octaprenyl diphosphate. trans,trans-Farnesyl diphosphate + 5 Isopentenyl diphosphate <=> all-trans-Octaprenyl diphosphate + 5 Diphosphate (R09248, EC 2.5.1.90). Catalysed by octaprenyl-diphosphate synthase: ispB (FJQ89_23275).
* S-Farnesyl protein <=> Protein C-terminal S-farnesyl-L-cysteine. S-Farnesyl protein + H2O <=> Protein C-terminal S-farnesyl-L-cysteine + Peptide (R09845, EC 3.4.24.84). Catalysed by STE24 endopeptidase: FJQ89_25570.
* Acyl-carrier protein + Malonyl-CoA <=> Malonyl-[acyl-carrier protein]. Malonyl-CoA + Acyl-carrier protein <=> CoA + Malonyl-[acyl-carrier protein] (R01626, EC 2.3.1.39). Catalysed by [acyl-carrier-protein] S-malonyltransferase: fabD (FJQ89_09790).
* Acetyl-CoA <=> Malonyl-CoA. ATP + Acetyl-CoA + HCO3- <=> ADP + Orthophosphate + Malonyl-CoA (R00742, EC 6.4.1.2). Catalysed by acetyl-CoA carboxylase, biotin carboxylase subunit: accC (FJQ89_14670); acetyl-CoA carboxylase carboxyl transferase subunit alpha: FJQ89_00175; acetyl-CoA carboxylase carboxyl transferase subunit beta: FJQ89_11710; acetyl-CoA carboxylase biotin carboxyl carrier protein: FJQ89_14665.
* Acetaldehyde <=> Acetate. Acetaldehyde + NAD+ + H2O <=> Acetate + NADH + H+ (R00710, EC 1.2.1.3). Catalysed by aldehyde dehydrogenase (NAD+): FJQ89_23005.
* Acetate <=> Acetyl-CoA. ATP + Acetate + CoA <=> AMP + Diphosphate + Acetyl-CoA (R00235, EC 6.2.1.1). Catalysed by acetyl-CoA synthetase: acs (FJQ89_23700).
* Propanoyl-CoA + Acetyl-CoA <=> 2-Methylacetoacetyl-CoA. Propanoyl-CoA + Acetyl-CoA <=> CoA + 2-Methylacetoacetyl-CoA (R00927, EC 2.3.1.16). Catalysed by acetyl-CoA acyltransferase: FJQ89_05390, FJQ89_20825.
* cis-beta-D-Glucosyl-2-hydroxycinnamate <=> cis-2-Hydroxycinnamate. cis-beta-D-Glucosyl-2-hydroxycinnamate + H2O <=> cis-2-Hydroxycinnamate + D-Glucose (R04998, EC 3.2.1.21). Catalysed by beta-glucosidase: FJQ89_06230; beta-glucosidase: FJQ89_24885.
* Acetaldehyde <=> Acetate. Acetaldehyde + NADP+ + H2O <=> Acetate + NADPH + H+ (R00711, EC 1.2.1.-). Catalysed by aldehyde dehydrogenase: FJQ89_21570.
* Malonyl-CoA <=> Dodecanoyl-[acyl-carrier protein]. Malonyl-CoA + Acetyl-CoA <=> Dodecanoyl-[acyl-carrier protein] (R11671). Catalysed by 3-oxoacyl-[acyl-carrier protein] reductase: FJQ89_06185, fabG (FJQ89_09785), FJQ89_27540; enoyl-[acyl-carrier protein] reductase I: fabI (FJQ89_09865), fabI (FJQ89_15025); [acyl-carrier-protein] S-malonyltransferase: fabD.
* Pyruvate <=> Phosphoenolpyruvate. ATP + Pyruvate + H2O <=> AMP + Phosphoenolpyruvate + Orthophosphate (R00199, EC 2.7.9.2). Catalysed by pyruvate, water dikinase: ppsA (FJQ89_02255).
* Pyruvate <=> Phosphoenolpyruvate. ATP + Pyruvate <=> ADP + Phosphoenolpyruvate (R00200, EC 2.7.1.40). Catalysed by pyruvate kinase: pyk (FJQ89_06100), pyk (FJQ89_15665).
* Pyruvate <=> Acetyl-CoA. Pyruvate + CoA + NAD+ <=> Acetyl-CoA + CO2 + NADH + H+ (R00209, EC 1.2.1.104). Catalysed by pyruvate dehydrogenase E1 component: aceE (FJQ89_13250); dihydrolipoyl dehydrogenase: lpdA, FJQ89_17550; pyruvate dehydrogenase E2 component (dihydrolipoyllysine-residue acetyltransferase): aceF (FJQ89_13245).
* Oxaloacetate <=> Phosphoenolpyruvate. GTP + Oxaloacetate <=> GDP + Phosphoenolpyruvate + CO2 (R00431, EC 4.1.1.32). Catalysed by phosphoenolpyruvate carboxykinase (GTP): FJQ89_17345.
* Oxaloacetate <=> Phosphoenolpyruvate. ITP + Oxaloacetate <=> IDP + Phosphoenolpyruvate + CO2 (R00726, EC 4.1.1.32). Catalysed by phosphoenolpyruvate carboxykinase (GTP): FJQ89_17345.
* 4-Coumarate <=> 4-Hydroxystyrene. 4-Coumarate <=> 4-Hydroxystyrene + CO2 (R02952, EC 4.1.1.102). Catalysed by flavin prenyltransferase: FJQ89_17820.
* 3,4-Dihydroxy-L-phenylalanine <=> Dopamine. 3,4-Dihydroxy-L-phenylalanine <=> Dopamine + CO2 (R02080, EC 4.1.1.28). Catalysed by aromatic-L-amino-acid/L-tryptophan decarboxylase: ubiquinol.
* L-Tyrosine <=> 3,4-Dihydroxy-L-phenylalanine. L-Tyrosine + Oxygen <=> 3,4-Dihydroxy-L-phenylalanine + H2O (R00731, EC 1.14.18.1). Catalysed by tyrosinase: FJQ89_00220.
* L-Tyrosine <=> 3-(4-Hydroxyphenyl)pyruvate. L-Tyrosine + 2-Oxoglutarate <=> 3-(4-Hydroxyphenyl)pyruvate + L-Glutamate (R00734, EC 2.6.1.57, 2.6.1.9). Catalysed by histidinol-phosphate aminotransferase: FJQ89_17650, FJQ89_24635, FJQ89_27125; aromatic-amino-acid transaminase: FJQ89_10935.
* L-Tyrosine <=> Tyramine. L-Tyrosine <=> Tyramine + CO2 (R00736, EC 4.1.1.28). Catalysed by aromatic-L-amino-acid/L-tryptophan decarboxylase: ubiquinol.
* Tyramine <=> Dopamine. Tyramine + Oxygen + NADH + H+ <=> Dopamine + NAD+ + H2O (R02383, EC 1.14.18.1). Catalysed by tyrosinase: FJQ89_00220.
* Dimethylallyl diphosphate <=> tRNA containing 6-isopentenyladenosine. Dimethylallyl diphosphate + tRNA adenine <=> Diphosphate + tRNA containing 6-isopentenyladenosine (R01122, EC 2.5.1.75). Catalysed by tRNA dimethylallyltransferase: miaA (FJQ89_14290).
* Dimethylallyl diphosphate <=> 1-Hydroxy-2-methyl-2-butenyl 4-diphosphate. Dimethylallyl diphosphate + 2 Oxidized ferredoxin + H2O <=> 1-Hydroxy-2-methyl-2-butenyl 4-diphosphate + 2 Reduced ferredoxin + 2 H+ (R08210, EC 1.17.7.4). Catalysed by 4-hydroxy-3-methylbut-2-en-1-yl diphosphate reductase: ispH.
* Menaquinone <=> Menaquinol. Menaquinone + H+ + NADH <=> Menaquinol + NAD+ (R02964, EC 1.6.5.2). Catalysed by NAD(P)H dehydrogenase (quinone): FJQ89_09590; NAD(P)H dehydrogenase (quinone): wrbA (FJQ89_07540); NAD(P)H dehydrogenase (quinone): FJQ89_00080.
* Phylloquinol <=> Phylloquinone. Phylloquinone + NADH + H+ <=> Phylloquinol + NAD+ (R03816, EC 1.6.5.2). Catalysed by NAD(P)H dehydrogenase (quinone): FJQ89_09590; NAD(P)H dehydrogenase (quinone): wrbA; NAD(P)H dehydrogenase (quinone): FJQ89_00080.
* Diacetyl <=> (S)-Acetoin. Diacetyl + NADH + H+ <=> (S)-Acetoin + NAD+ (R09078, EC 1.1.1.304). Catalysed by meso-butanediol dehydrogenase / (S,S)-butanediol dehydrogenase / diacetyl reductase: FJQ89_17315.
* L-Valine <=> 3-Methyl-2-oxobutanoic acid. L-Valine + Pyruvate <=> 3-Methyl-2-oxobutanoic acid + L-Alanine (R01215, EC 2.6.1.66). Catalysed by alanine-synthesizing transaminase: FJQ89_11525.
* 2-Oxoglutarate <=> Succinyl-CoA. 2-Oxoglutarate + CoA + NAD+ <=> Succinyl-CoA + CO2 + NADH + H+ (R08549, EC 1.2.1.105). Catalysed by 2-oxoglutarate dehydrogenase E1 component: FJQ89_11165; dihydrolipoyl dehydrogenase: lpdA, FJQ89_17550; 2-oxoglutarate dehydrogenase E2 component (dihydrolipoamide succinyltransferase): odhB (FJQ89_11160).
* L-Glutamate <=> 2-Oxoglutarate. 2 L-Glutamate + NADP+ <=> L-Glutamine + 2-Oxoglutarate + NADPH + H+ (R00114, EC 1.4.1.13). Catalysed by glutamate synthase (NADPH) large chain: FJQ89_17725; glutamate synthase (NADPH) small chain: FJQ89_17720.
* L-Glutamate <=> L-Glutamyl 5-phosphate. ATP + L-Glutamate <=> ADP + L-Glutamyl 5-phosphate (R00239, EC 2.7.2.11). Catalysed by glutamate 5-kinase: FJQ89_23300.
* L-Glutamate <=> N-Acetyl-L-glutamate. Acetyl-CoA + L-Glutamate <=> CoA + N-Acetyl-L-glutamate (R00259, EC 2.3.1.1). Catalysed by glutamate N-acetyltransferase / amino-acid N-acetyltransferase: argJ (FJQ89_22740); amino-acid N-acetyltransferase: FJQ89_12335.
* N-Acetyl-L-glutamate <=> N-Acetyl-L-glutamate 5-phosphate. ATP + N-Acetyl-L-glutamate <=> ADP + N-Acetyl-L-glutamate 5-phosphate (R02649, EC 2.7.2.8). Catalysed by acetylglutamate kinase: argB (FJQ89_18915).
* Uroporphyrinogen I <=> Coproporphyrinogen I. Uroporphyrinogen I <=> Coproporphyrinogen I + 4 CO2 (R04972, EC 4.1.1.37). Catalysed by uroporphyrinogen decarboxylase: FJQ89_17570.
* Heme <=> Heme O. Heme + H2O + trans,trans-Farnesyl diphosphate <=> Heme O + Diphosphate (R07411, EC 2.5.1.141). Catalysed by heme o synthase: FJQ89_22455.
* Heme O <=> Heme A. Heme O + H2O + 2 Acceptor <=> Heme A + 2 Reduced acceptor (R07412, EC 1.17.99.9). Catalysed by heme a synthase: FJQ89_22450.
* 3-Phospho-D-glycerate <=> 3-Phospho-D-glyceroyl phosphate. ATP + 3-Phospho-D-glycerate <=> ADP + 3-Phospho-D-glyceroyl phosphate (R01512, EC 2.7.2.3). Catalysed by phosphoglycerate kinase: FJQ89_15670.
* 3-Phospho-D-glycerate <=> 3-Phosphonooxypyruvate. 3-Phospho-D-glycerate + NAD+ <=> 3-Phosphonooxypyruvate + NADH + H+ (R01513, EC 1.1.1.95). Catalysed by D-3-phosphoglycerate dehydrogenase / 2-oxoglutarate reductase: FJQ89_17350.
* L-Serine <=> Pyruvate. L-Serine <=> Pyruvate + Ammonia (R00220, EC 4.3.1.17, 4.3.1.19). Catalysed by L-serine dehydratase: FJQ89_03850; threonine dehydratase: ilvA (FJQ89_20700); L-serine/L-threonine ammonia-lyase: FJQ89_09340.
* L-Serine <=> O-Phospho-L-serine. O-Phospho-L-serine + H2O <=> L-Serine + Orthophosphate (R00582, EC 3.1.3.3). Catalysed by phosphoserine phosphatase: serB (FJQ89_08110).
* O-Phospho-L-serine <=> 3-Phosphonooxypyruvate. O-Phospho-L-serine + 2-Oxoglutarate <=> 3-Phosphonooxypyruvate + L-Glutamate (R04173, EC 2.6.1.52). Catalysed by phosphoserine aminotransferase: serC (FJQ89_24625).
* L-Serine <=> L-Cysteine. L-Serine + Hydrogen sulfide <=> L-Cysteine + H2O (R00891, EC 4.2.1.22). Catalysed by cystathionine beta-synthase: FJQ89_08475.
* L-Serine <=> L-Cystathionine. L-Serine + L-Homocysteine <=> L-Cystathionine + H2O (R01290, EC 4.2.1.22). Catalysed by cystathionine beta-synthase: FJQ89_08475.
* L-Cystathionine <=> L-Cysteine. L-Cystathionine + H2O <=> L-Cysteine + Ammonia + 2-Oxobutanoate (R01001, EC 4.4.1.1). Catalysed by cystathionine gamma-lyase: FJQ89_08480.
* L-Cystathionine <=> L-Homocysteine. L-Cystathionine + H2O <=> L-Homocysteine + Ammonia + Pyruvate (R01286, EC 4.4.1.13). Catalysed by cysteine-S-conjugate beta-lyase: FJQ89_08145.
* L-Homocysteine <=> L-Methionine. 5-Methyltetrahydrofolate + L-Homocysteine <=> Tetrahydrofolate + L-Methionine (R00946, EC 2.1.1.13). Catalysed by 5-methyltetrahydrofolate--homocysteine methyltransferase: metH (FJQ89_21895).
* 2-(2'-Methylthio)ethylmalic acid <=> 3-(2'-Methylthio)ethylmalic acid (R08620, EC 4.2.1.170). Catalysed by 3-isopropylmalate/(R)-2-methylmalate dehydratase large subunit: leuC.
* 2-Oxo-5-methylthiopentanoic acid <=> Homomethionine. 2-Oxo-5-methylthiopentanoic acid + L-Amino acid <=> Homomethionine + 2-Oxo acid (R08622, EC 2.6.1.-). Catalysed by branched-chain amino acid aminotransferase: FJQ89_01180.
* L-Homocysteine <=> L-Methionine. 5-Methyltetrahydropteroyltri-L-glutamate + L-Homocysteine <=> Tetrahydropteroyltri-L-glutamate + L-Methionine (R04405, EC 2.1.1.14). Catalysed by 5-methyltetrahydropteroyltriglutamate--homocysteine methyltransferase: metE (FJQ89_08425), FJQ89_18520, metE (FJQ89_19160).
* D-Glycerate <=> 2-Phospho-D-glycerate. D-Glycerate + ATP <=> 2-Phospho-D-glycerate + ADP (R08572, EC 2.7.1.165). Catalysed by glycerate 2-kinase: FJQ89_26390.
* 2-Phospho-D-glycerate <=> Phosphoenolpyruvate. 2-Phospho-D-glycerate <=> Phosphoenolpyruvate + H2O (R00658, EC 4.2.1.11). Catalysed by enolase 1/2/3: FJQ89_12150.
* 2-Phospho-D-glycerate <=> 3-Phospho-D-glycerate (R01518, EC 5.4.2.11). Catalysed by 2,3-bisphosphoglycerate-dependent phosphoglycerate mutase: gpmA (FJQ89_19655); 2,3-bisphosphoglycerate-dependent phosphoglycerate mutase: FJQ89_22050.
* Ammonia <=> L-Glutamine. L-Glutamine + H2O <=> L-Glutamate + Ammonia (R00256, EC 6.3.5.5). Catalysed by carbamoyl-phosphate synthase large subunit: carB; carbamoyl-phosphate synthase small subunit: carA.
* Acarbose <=> Acarbose 7IV-phosphate. ATP + Acarbose <=> ADP + Acarbose 7IV-phosphate (R11184, EC 2.7.1.187). Catalysed by acarbose 7IV-phosphotransferase: FJQ89_00455.
* L-Proline <=> (S)-1-Pyrroline-5-carboxylate. L-Proline + NAD+ <=> (S)-1-Pyrroline-5-carboxylate + NADH + H+ (R01248, EC 1.5.1.2). Catalysed by pyrroline-5-carboxylate reductase: FJQ89_22315.
* L-Proline <=> (S)-1-Pyrroline-5-carboxylate. L-Proline + NADP+ <=> (S)-1-Pyrroline-5-carboxylate + NADPH + H+ (R01251, EC 1.5.1.2). Catalysed by pyrroline-5-carboxylate reductase: FJQ89_22315.
* L-Proline <=> (S)-1-Pyrroline-5-carboxylate. L-Proline + Quinone <=> (S)-1-Pyrroline-5-carboxylate + Hydroquinone (R01253, EC 1.5.5.2). Catalysed by RHH-type transcriptional regulator, proline utilization regulon repressor / proline dehydrogenase / delta 1-pyrroline-5-carboxylate dehydrogenase: putA (FJQ89_18615).
* ATP + Glycerol <=> ADP + sn-Glycerol 3-phosphate (R00847, EC 2.7.1.30). Catalysed by glycerol kinase: glpK (FJQ89_00440), glpK (FJQ89_09280).
* Links D-Glyceraldehyde and D-Glycerate. D-Glyceraldehyde + NAD+ + H2O <=> D-Glycerate + NADH + H+ (R01752, EC 1.2.1.3). Catalysed by aldehyde dehydrogenase (NAD+): FJQ89_23005.
* Links Triacylglycerol and 1,2-Diacyl-sn-glycerol. Triacylglycerol + H2O <=> 1,2-Diacyl-sn-glycerol + Fatty acid (R02250, EC 3.1.1.3). Catalysed by triacylglycerol lipase: FJQ89_08070.
* CDP-diacylglycerol <=> Phosphatidylserine. CDP-diacylglycerol + L-Serine <=> CMP + Phosphatidylserine (R01800, EC 2.7.8.8). Catalysed by CDP-diacylglycerol---serine O-phosphatidyltransferase: pssA (FJQ89_10610), pssA (FJQ89_17040).
